One subsystem of PlantCoreMetabolism v1.3.0 (lisa-schoenherr/BHAC_C3_C4_model), a genome-scale metabolic model of an organism or community that the file does not name: 5 reactions.

1. GLUTKIN-RXN:Glutamate 5-kinase, EC 2.7.2.11
   L-Glutamate + ATP → 0.76 H+ + L-GLUTAMATE-5-P + ADP  (cytoplasm)

2. SPONTPRO-RXN:NIL
   L GLUTAMATE GAMMA SEMIALDEHYDE ⇌ H+ + L-DELTA-PYRROLINE_5-CARBOXYLATE + H2O  (mitochondrion)

3. SPONTPRO-RXN:NIL
   L-GLUTAMATE-GAMMA-SEMIALDEHYDE_c ⇌ L-DELTA1-PYRROLINE-5-CARBOXYLATE_c + H2O  (cytoplasm)

4. PYRROLINECARBREDUCT-RXN:Pyrroline-5-carboxylate reductase, EC 1.5.1.2
   H+ + NADH + L-DELTA1-PYRROLINE-5-CARBOXYLATE_c → NAD + L-Proline  (cytoplasm)

5. PYRROLINECARBREDUCT-RXN:Pyrroline-5-carboxylate reductase, EC 1.5.1.2
   H+ + NADPH + L-DELTA1-PYRROLINE-5-CARBOXYLATE_c → NADP + L-Proline  (cytoplasm)

Subsystem: prolinebiosynthesisI